Starch and sucrose metabolism in an organism or community that the file does not name
Subsystem of P3_A8 (Mvgnu/glyclact), a genome-scale metabolic model of an organism or community that the file does not name. It holds 6 reactions and 8 genes.
The model file names no subsystems; reactions are grouped by the subsystem or pathway that their identifiers have in BiGG, VMH, KEGG or MetaCyc, so a group may be only a fragment of its pathway.

1. 6PHBG_2
   Cellobiose 6 phosphate C12H21O14P + H2O → D-Glucose 6-phosphate + D-Glucose + 2 H+  (cytosol)
   Genes: LAMEPOGC_00807 or LAMEPOGC_00935

2. Maltose 6  phosphate glucosidase, EC 3.2.1.122
   H2O + Maltose 6'-phosphate ⇌ D-Glucose 6-phosphate + D-Glucose  (cytosol)

3. Beta-glucosidase, EC 3.2.1.21, 3.2.1.74
   Cellobiose + H2O ⇌ 2 D-Glucose  (cytosol)
   Genes: LAMEPOGC_02764 or LAMEPOGC_05493 or LAMEPOGC_05987

4. Alpha glucosidase, EC 3.2.1.20
   H2O + Maltose → 2 D-Glucose  (cytosol)
   Genes: LAMEPOGC_03582 or LAMEPOGC_05477

5. Maltose phosphorylase, EC 2.4.1.8
   Maltose + Phosphate → Beta D Glucose 1 phosphate + D-Glucose  (cytosol)

6. MNXR86162
   Maltose + Phosphate → H2O + Maltose 6'-phosphate  (cytosol)
   Genes: LAMEPOGC_00302